One subsystem of Path2Models BMID000000141527, a genome-scale metabolic model of Clostridiales genomosp. BVAB3 (strain UPII9-5): 1 reaction and 1 gene.
The model assigns no subsystems; reactions are grouped by the KEGG pathway of their KEGG reaction, so a group may be only a fragment of its pathway. Arrows are two-way because the pipeline did not curate directions.

1. (2R,3S)-3-methylmalate:NAD+ oxidoreductase, EC 1.1.1.85, 1.1.1.n5
   NADH(2-) + CO(2) + 2-oxobutanoate ⇌ D-erythro-3-methylmalate(2-) + NAD(+)  (intracellular)
   Genes: HMPREF0868_0826
   KEGG R00994

Subsystem: C5-Branched dibasic acid metabolism